C_saccharolyticum (cdanielmachado/carveme_paper): NAD Metabolism
Organism: an organism or community that the file does not name
5 reactions and 5 genes.
The model file names no subsystems; reactions are grouped by the subsystem or pathway that their identifiers have in BiGG, VMH, KEGG or MetaCyc, so a group may be only a fragment of its pathway.

1. Nicotinate-mononucleotide adenylyltransferase, EC 6.3.5.1
   ATP + Deamino-NAD+ + L-Glutamine + H2O -> AMP + L-Glutamate + H+ + NAD+ + Diphosphate  (cytosol)
   Genes: ADL05067_1

2. Nicotinamide ribonucleotide phosphohydrolase, EC 3.1.3.5
   H2O + NMN -> Phosphate + N Ribosylnicotinamide C11H15N2O5  (cytosol)
   Genes: ADL05430_1 or ADL06114_1

3. Purine nucleoside phosphorylase, EC 2.4.2.1
   Phosphate + N Ribosylnicotinamide C11H15N2O5 <-> H+ + Nicotinamide + Alpha-D-Ribose 1-phosphate  (cytosol)
   Genes: ADL03127_1 or ADL05931_1

4. Nicotinate D-ribonucleotide synthase (ATP), EC 2.7.1.173
   ATP + Nicotinate D-ribonucleoside -> ADP + H+ + Nicotinate D-ribonucleotide  (cytosol)
   Genes: ADL05430_1

5. 5'-nucleotidase, EC 3.1.3.5
   H2O + Nicotinate D-ribonucleotide -> Phosphate + Nicotinate D-ribonucleoside  (cytosol)
   Genes: ADL06114_1